One subsystem of 1430899.3 (emmamglass/ProbioticsAndWomensHealth), a genome-scale metabolic model of Listeria fleischmannii 1991: 3 reactions and 9 genes.
The model file names no subsystems; reactions are grouped by the subsystem or pathway that their identifiers have in BiGG, VMH, KEGG or MetaCyc, so a group may be only a fragment of its pathway.
Gene identifiers with a prefix, such as slr:L21SP2_2998, appear to be sequence matches in KEGG and can belong to other species.

1. epsilon-Caprolactone lactonohydrolase, EC 3.1.1.-, 3.1.1.17
   2-Oxepanone + H2O => 6-Hydroxyhexanoate + H+  (cytosol)
   Genes: slr:L21SP2_2998 or lmoi:VV02_08280 or msa:Mycsm_06641 or palg:HFP57_06675 or lmoi:VV02_16325

2. N-cyclohexylformamide hydro-lyase, EC 4.2.1.103
   N-Cyclohexylformamide + H+ <=> Cyclohexyl isocyanide + H2O  (cytosol)
   Genes: llo:LLO_0768 or scu:SCE1572_01610 or ski:D7D50_04900

3. cyclohexanol:NAD+ oxidoreductase, EC 1.1.1.245, 1.1.1.90
   Cyclohexanone + NADH + H+ <=> Hexalin + NAD  (cytosol)
   Genes: dtn:DTL3_0723

Subsystem: Caprolactam degradation